Lactobacillus plantarum strain NL42 (Tjmoutinho/Lactobacillus): Histidine metabolism
Organism: Lactiplantibacillus plantarum
15 reactions and 16 genes.
The model file names no subsystems; reactions are grouped by the subsystem or pathway that their identifiers have in BiGG, VMH, KEGG or MetaCyc, so a group may be only a fragment of its pathway.

reaction | equation | compartment | EC | gene rule | PMID
rxn02320_c: 5-Amino-2-oxopentanoate:2-oxoglutarate aminotransferase | 2-Oxoglutarate + L-histidinol-phosphate <-> L-Glutamate + imidazole acetol-phosphate | cytosol | 2.6.1.9 | 1590_._146_._peg_._2205 | -
rxn01639_c: N-Formimino-L-glutamate formiminohydrolase | L-Glutamate + Formamide -> H2O + N-Formimino-L-glutamate | cytosol | 3.5.3.8 | 1590_._146_._peg_._2331 | -
rxn01641_c: 5-Formiminotetrahydrofolate:L-glutamate N-formiminotransferase | L-Glutamate + 5-Formiminotetrahydrofolate <-> Tetrahydrofolate + N-Formimino-L-glutamate | cytosol | 2.1.2.5 | 1590_._146_._peg_._1349 | -
rxn00789_c: 1-(5-phospho-D-ribosyl)-ATP:diphosphate phospho-alpha-D-ribosyl-transferase | ATP + PRPP -> PPi + H+ + Phosphoribosyl-ATP | cytosol | 2.4.2.17 | 1590_._146_._peg_._2214 | -
rxn02834_c: Phosphoribosyl-ATP pyrophosphohydrolase | H2O + Phosphoribosyl-ATP -> PPi + 2 H+ + Phosphoribosyl-AMP | cytosol | 3.6.1.31 | 1590_._146_._peg_._2206 and 1590_._146_._peg_._2207 | -
rxn02835_c: 1-(5-phospho-D-ribosyl)-AMP 1,6-hydrolase | H2O + Phosphoribosyl-AMP <-> phosphoribosylformiminoaicar-phosphate | cytosol | 3.5.4.19 | 1590_._146_._peg_._2206 and 1590_._146_._peg_._2207 | -
rxn03175_c: N-(5'-Phospho-D-ribosylformimino)-5-amino-1- (5''-phospho-D-ribosyl)-4-imidazolecarboxamide ketol-isomerase | H+ + phosphoribosylformiminoaicar-phosphate <-> phosphoribulosylformimino-AICAR-phosphate | cytosol | 5.3.1.16 | 1590_._146_._peg_._2209 | -
rxn03135_c: Imidazole-glycerol-3-phosphate synthase | L-Glutamine + phosphoribulosylformimino-AICAR-phosphate -> L-Glutamate + 2 H+ + D-erythro-imidazol-glycerol-phosphate + AICAR | cytosol | 2.4.2.-, 4.1.3.-, 4.3.2.10 | 1590_._146_._peg_._2208 | -
rxn02473_c: D-erythro-1-(Imidazol-4-yl)glycerol 3-phosphate hydro-lyase | D-erythro-imidazol-glycerol-phosphate -> H2O + imidazole acetol-phosphate | cytosol | 4.2.1.19 | 1590_._146_._peg_._2211 or 1590_._146_._peg_._241 | -
rxn02160_c: L-Histidinol-phosphate phosphohydrolase | H2O + L-histidinol-phosphate -> Phosphate + L-Histidinol | cytosol | 3.1.3.15 | 1590_._146_._peg_._2215 | -
rxn02159_c: L-Histidinol:NAD+ oxidoreductase | NAD + L-Histidinol <-> NADH + H+ + L-Histidinal | cytosol | 1.1.1.23 | 1590_._146_._peg_._2212 or 1590_._146_._peg_._2212 | -
rxn00863_c: L-Histidinal:NAD+ oxidoreductase | H2O + NAD + L-Histidinal -> NADH + 2 H+ + L-Histidine | cytosol | 1.1.1.23 | 1590_._146_._peg_._2212 or 1590_._146_._peg_._2212 | -
rxn02353_c: beta-Alanyl-N(pai)-methyl-L-histidine hydrolase | H2O + Anserine <-> beta-Alanine + 1-Methylhistidine | cytosol | 3.4.13.20, 3.4.13.5 | 1590_._146_._peg_._1949 | -
rxn00376_c: N-Formyl-L-aspartate amidohydrolase | H2O + N-Formyl-L-aspartate <-> L-Aspartate + Formate | cytosol | 3.5.1.15, 3.5.1.8 | 1590_._146_._peg_._1541 or 1590_._146_._peg_._2249 | -
rxn02853_c: Imidazole acetaldehyde:NAD+ oxidoreductase | H2O + NAD + Imidazole acetaldehyde -> NADH + 2 H+ + 4-Imidazoleacetate | cytosol | 1.2.1.3 | 1590_._146_._peg_._48 | -